Marvinbryantia_formatexigens_I_52_DSM_14469 (opencobra/cobratoolbox): Glutamate metabolism
Organism: Marvinbryantia formatexigens
5 reactions and 9 genes.

reaction | equation | compartment | EC | gene rule | PMID
GLUR: glutamate racemase | D-Glutamate <-> L-glutamate(1-) | cytosol | 5.1.1.3 | 478749.5.peg.2595 | -
GLNS: Glutamine Synthetase | ATP + L-glutamate(1-) + Ammonium -> ADP + L-glutamine + proton + hydrogenphosphate | cytosol | 6.3.1.2 | 478749.5.peg.2846 or 478749.5.peg.2919 or 478749.5.peg.805 | -
GLUOX: L-Glutamate:NADP+ oxidoreductase (transaminating) | 2 L-glutamate(1-) + Nicotinamide adenine dinucleotide phosphate <-> 2-Oxoglutarate + L-glutamine + proton + Nicotinamide adenine dinucleotide phosphate - reduced | cytosol | - | (478749.5.peg.1136 and 478749.5.peg.1402) or (478749.5.peg.1136 and 478749.5.peg.1402 and 478749.5.peg.1651 and 478749.5.peg.1652) or (478749.5.peg.1651 and 478749.5.peg.1652) | -
GLUDy: glutamate dehydrogenase (NADP) | L-glutamate(1-) + Water + Nicotinamide adenine dinucleotide phosphate <-> 2-Oxoglutarate + proton + Nicotinamide adenine dinucleotide phosphate - reduced + Ammonium | cytosol | 1.4.1.13, 1.4.1.3, 1.4.1.4 | 478749.5.peg.4203 | -
GLUSy: glutamate synthase (NADPH) | 2-Oxoglutarate + L-glutamine + proton + Nicotinamide adenine dinucleotide phosphate - reduced -> 2 L-glutamate(1-) + Nicotinamide adenine dinucleotide phosphate | cytosol | 1.4.1.13 | 478749.5.peg.1651 and (478749.5.peg.1136 or 478749.5.peg.1652) | -